A KEGG organism pathway
Organism: Burkholderia pseudomallei BPC006 (Prokaryotes > Bacteria > Betaproteobacteria > Burkholderia)
The steps and any description are KEGG's general ones. This genome's genes are matched to them by orthology.
Only part of this genome's gene assignments is listed here.

Reactions:
- L-Glutamate => gamma-L-Glutamyl-L-cysteine. ATP + L-Glutamate + L-Cysteine <=> ADP + Orthophosphate + gamma-L-Glutamyl-L-cysteine (R00894, EC 6.3.2.2). Catalysed by glutamate---cysteine ligase: BPC006_I0120, BPC006_I0474.
- 5-Oxoproline => L-Glutamate. ATP + 5-Oxoproline + 2 H2O <=> ADP + Orthophosphate + L-Glutamate (R00251, EC 3.5.2.9). Catalysed by 5-oxoprolinase (ATP-hydrolysing) subunit B: BPC006_I0251.
- Glutathione => Cys-Gly + L-Glutamate. Glutathione + H2O <=> Cys-Gly + L-Glutamate (R00494, EC 3.4.19.13). Catalysed by gamma-glutamyltranspeptidase / glutathione hydrolase: BPC006_I0453, BPC006_I0731, BPC006_II1725.
- Cys-Gly => Glycine + L-Cysteine. Cys-Gly + H2O <=> L-Cysteine + Glycine (R00899, EC 3.4.11.1, 3.4.11.2). Catalysed by leucyl aminopeptidase: BPC006_I1012; aminopeptidase N: BPC006_I3018, BPC006_I3693.
- Glutathione + L-Amino acid => (5-L-Glutamyl)-L-amino acid + Cys-Gly. Glutathione + L-Amino acid <=> Cys-Gly + (5-L-Glutamyl)-L-amino acid (R01262, EC 2.3.2.2). Catalysed by gamma-glutamyltranspeptidase / glutathione hydrolase: BPC006_I0453, BPC006_I0731, BPC006_II1725.
- R-S-Glutathione => R-S-Cysteinylglycine + L-Glutamate. R-S-Glutathione + H2O <=> R-S-Cysteinylglycine + L-Glutamate (R03916, EC 2.3.2.2). Catalysed by gamma-glutamyltranspeptidase / glutathione hydrolase: BPC006_I0453, BPC006_I0731, BPC006_II1725.
- R-S-Cysteinylglycine => S-Substituted L-cysteine + Glycine. R-S-Cysteinylglycine + H2O <=> S-Substituted L-cysteine + Glycine (R04951, EC 3.4.11.1, 3.4.11.2). Catalysed by leucyl aminopeptidase: BPC006_I1012; aminopeptidase N: BPC006_I3018, BPC006_I3693.
- Glutathione <=> Cys-Gly + 5-Oxoproline (R11861, EC 4.3.2.7). Catalysed by glutathione-specific gamma-glutamylcyclotransferase: BPC006_I0705.
- NADP+ => NADPH. Isocitrate + NADP+ <=> 2-Oxoglutarate + CO2 + NADPH + H+ (R00267, EC 1.1.1.42). Catalysed by isocitrate dehydrogenase: BPC006_I0946.
- NADP+ => NADPH. beta-D-Glucose 6-phosphate + NADP+ <=> D-Glucono-1,5-lactone 6-phosphate + NADPH + H+ (R02736, EC 1.1.1.363, 1.1.1.49). Catalysed by glucose-6-phosphate 1-dehydrogenase: BPC006_I3094.

The pathway described above: Glutathione metabolism - Burkholderia pseudomallei BPC006
KEGG pathway bpq00480
Class: Metabolism > Metabolism of other amino acids
